Reactions with no subsystem in an organism or community that the file does not name (part 70 of 494)
Subsystem of ME_matrix_GlcAer_WT (opencobra/cobratoolbox), a genome-scale metabolic model of an organism or community that the file does not name. It holds 61636 reactions.

- 344 H2O + rib_70_elo1_b0775_1_cplx -> 344 EF-G.GDP + 344 EF-Tu.GDP + 24 ala1_tRNA + 8 ala2_tRNA + 18 arg1_tRNA + 2 argX_tRNA + 14 asn1_tRNA + 19 asp1_tRNA + 8 cysT_tRNA + fmet_tRNA + 16 gln1_tRNA + 8 gln2_tRNA + 25 glu1_tRNA + 10 gly1_tRNA + 4 glyT_tRNA + 7 glyU_tRNA + 688 H+ + 5 hisR_tRNA + 10 ile1_tRNA + 23 leu1_tRNA + 6 leu2_tRNA + 5 leuU_tRNA + leuW_tRNA + 3 leuZ_tRNA + 16 lys1_tRNA + 13 met1_tRNA + 1725 mg2 + 10 phe1_tRNA + 688 Phosphate + 13 pro1_tRNA + pro2_tRNA + proL_tRNA + 3 proM_tRNA + rib_70_elo2_b0775_1_cplx + 4 ser2_tRNA + 7 ser3_tRNA + 4 serV_tRNA + 9 thr1_tRNA + 3 thr2_tRNA + 9 thr3_tRNA + 3 thrU_tRNA + 2 trpT_tRNA + 11 tyr1_tRNA + 13 val1_tRNA + 5 val2_tRNA + val3_tRNA. tl_elo_b0775_1_rib2, no gene assigned.
- 6900 EF-G.GTP + 480 EF-Tu.GTP.ala1-tRNA + 160 EF-Tu.GTP.ala2-tRNA + 360 EF-Tu.GTP.arg1-tRNA + 40 EF-Tu.GTP.argX-tRNA + 280 EF-Tu.GTP.asn1-tRNA + 380 EF-Tu.GTP.asp1-tRNA + 160 EF-Tu.GTP.cysT-tRNA + 320 EF-Tu.GTP.gln1-tRNA + 160 EF-Tu.GTP.gln2-tRNA + 500 EF-Tu.GTP.glu1-tRNA + 200 EF-Tu.GTP.gly1-tRNA + 80 EF-Tu.GTP.glyT-tRNA + 140 EF-Tu.GTP.glyU-tRNA + 100 EF-Tu.GTP.hisR-tRNA + 200 EF-Tu.GTP.ile1-tRNA + 460 EF-Tu.GTP.leu1-tRNA + 120 EF-Tu.GTP.leu2-tRNA + 100 EF-Tu.GTP.leuU-tRNA + 20 EF-Tu.GTP.leuW-tRNA + 80 EF-Tu.GTP.leuZ-tRNA + 320 EF-Tu.GTP.lys1-tRNA + 260 EF-Tu.GTP.met1-tRNA + 200 EF-Tu.GTP.phe1-tRNA + 260 EF-Tu.GTP.pro1-tRNA + 20 EF-Tu.GTP.pro2-tRNA + 20 EF-Tu.GTP.proL-tRNA + 60 EF-Tu.GTP.proM-tRNA + 80 EF-Tu.GTP.ser2-tRNA + 140 EF-Tu.GTP.ser3-tRNA + 80 EF-Tu.GTP.serV-tRNA + 180 EF-Tu.GTP.thr1-tRNA + 60 EF-Tu.GTP.thr2-tRNA + 180 EF-Tu.GTP.thr3-tRNA + 60 EF-Tu.GTP.thrU-tRNA + 40 EF-Tu.GTP.trpT-tRNA + 220 EF-Tu.GTP.tyr1-tRNA + 260 EF-Tu.GTP.val1-tRNA + 100 EF-Tu.GTP.val2-tRNA + 20 EF-Tu.GTP.val3-tRNA + 34500 mg2 + rib_ini_b0775_20 -> rib_70_elo1_b0775_20_cplx. tl_elo_b0775_20_rib1, no gene assigned.
- 6880 H2O + rib_70_elo1_b0775_20_cplx -> 6880 EF-G.GDP + 6880 EF-Tu.GDP + 480 ala1_tRNA + 160 ala2_tRNA + 360 arg1_tRNA + 40 argX_tRNA + 280 asn1_tRNA + 380 asp1_tRNA + 160 cysT_tRNA + 20 fmet_tRNA + 320 gln1_tRNA + 160 gln2_tRNA + 500 glu1_tRNA + 200 gly1_tRNA + 80 glyT_tRNA + 140 glyU_tRNA + 13760 H+ + 100 hisR_tRNA + 200 ile1_tRNA + 460 leu1_tRNA + 120 leu2_tRNA + 100 leuU_tRNA + 20 leuW_tRNA + 60 leuZ_tRNA + 320 lys1_tRNA + 260 met1_tRNA + 34500 mg2 + 200 phe1_tRNA + 13760 Phosphate + 260 pro1_tRNA + 20 pro2_tRNA + 20 proL_tRNA + 60 proM_tRNA + rib_70_elo2_b0775_20_cplx + 80 ser2_tRNA + 140 ser3_tRNA + 80 serV_tRNA + 180 thr1_tRNA + 60 thr2_tRNA + 180 thr3_tRNA + 60 thrU_tRNA + 40 trpT_tRNA + 220 tyr1_tRNA + 260 val1_tRNA + 100 val2_tRNA + 20 val3_tRNA. tl_elo_b0775_20_rib2, no gene assigned.
- 4213 EF-G.GTP + 429 EF-Tu.GTP.ala1-tRNA + 154 EF-Tu.GTP.ala2-tRNA + 264 EF-Tu.GTP.arg1-tRNA + 44 EF-Tu.GTP.argX-tRNA + 88 EF-Tu.GTP.asn1-tRNA + 220 EF-Tu.GTP.asp1-tRNA + 55 EF-Tu.GTP.cysT-tRNA + 198 EF-Tu.GTP.gln1-tRNA + 99 EF-Tu.GTP.gln2-tRNA + 187 EF-Tu.GTP.glu1-tRNA + 253 EF-Tu.GTP.gly1-tRNA + 44 EF-Tu.GTP.glyT-tRNA + 55 EF-Tu.GTP.glyU-tRNA + 132 EF-Tu.GTP.hisR-tRNA + 176 EF-Tu.GTP.ile1-tRNA + 231 EF-Tu.GTP.leu1-tRNA + 77 EF-Tu.GTP.leu2-tRNA + 99 EF-Tu.GTP.leuU-tRNA + 11 EF-Tu.GTP.leuW-tRNA + 66 EF-Tu.GTP.leuZ-tRNA + 77 EF-Tu.GTP.lys1-tRNA + 77 EF-Tu.GTP.met1-tRNA + 121 EF-Tu.GTP.phe1-tRNA + 77 EF-Tu.GTP.pro1-tRNA + 33 EF-Tu.GTP.proL-tRNA + 44 EF-Tu.GTP.proM-tRNA + 44 EF-Tu.GTP.ser1-tRNA + 11 EF-Tu.GTP.ser2-tRNA + 33 EF-Tu.GTP.ser3-tRNA + 22 EF-Tu.GTP.serT-tRNA + 209 EF-Tu.GTP.serV-tRNA + 33 EF-Tu.GTP.thr1-tRNA + 33 EF-Tu.GTP.thr2-tRNA + 77 EF-Tu.GTP.thr3-tRNA + 11 EF-Tu.GTP.thrU-tRNA + 77 EF-Tu.GTP.trpT-tRNA + 77 EF-Tu.GTP.tyr1-tRNA + 176 EF-Tu.GTP.val1-tRNA + 77 EF-Tu.GTP.val2-tRNA + 22 EF-Tu.GTP.val3-tRNA + 21065 mg2 + rib_ini_b0776_11 -> rib_70_elo1_b0776_11_cplx. tl_elo_b0776_11_rib1, no gene assigned.
- 4202 H2O + rib_70_elo1_b0776_11_cplx -> 4202 EF-G.GDP + 4202 EF-Tu.GDP + 429 ala1_tRNA + 154 ala2_tRNA + 264 arg1_tRNA + 44 argX_tRNA + 88 asn1_tRNA + 220 asp1_tRNA + 55 cysT_tRNA + 11 fmet_tRNA + 198 gln1_tRNA + 99 gln2_tRNA + 187 glu1_tRNA + 242 gly1_tRNA + 44 glyT_tRNA + 55 glyU_tRNA + 8404 H+ + 132 hisR_tRNA + 176 ile1_tRNA + 231 leu1_tRNA + 77 leu2_tRNA + 99 leuU_tRNA + 11 leuW_tRNA + 66 leuZ_tRNA + 77 lys1_tRNA + 77 met1_tRNA + 21065 mg2 + 121 phe1_tRNA + 8404 Phosphate + 77 pro1_tRNA + 33 proL_tRNA + 44 proM_tRNA + rib_70_elo2_b0776_11_cplx + 44 ser1_tRNA + 11 ser2_tRNA + 33 ser3_tRNA + 22 serT_tRNA + 209 serV_tRNA + 33 thr1_tRNA + 33 thr2_tRNA + 77 thr3_tRNA + 11 thrU_tRNA + 77 trpT_tRNA + 77 tyr1_tRNA + 176 val1_tRNA + 77 val2_tRNA + 22 val3_tRNA. tl_elo_b0776_11_rib2, no gene assigned.
- 383 EF-G.GTP + 39 EF-Tu.GTP.ala1-tRNA + 14 EF-Tu.GTP.ala2-tRNA + 24 EF-Tu.GTP.arg1-tRNA + 4 EF-Tu.GTP.argX-tRNA + 8 EF-Tu.GTP.asn1-tRNA + 20 EF-Tu.GTP.asp1-tRNA + 5 EF-Tu.GTP.cysT-tRNA + 18 EF-Tu.GTP.gln1-tRNA + 9 EF-Tu.GTP.gln2-tRNA + 17 EF-Tu.GTP.glu1-tRNA + 23 EF-Tu.GTP.gly1-tRNA + 4 EF-Tu.GTP.glyT-tRNA + 5 EF-Tu.GTP.glyU-tRNA + 12 EF-Tu.GTP.hisR-tRNA + 16 EF-Tu.GTP.ile1-tRNA + 21 EF-Tu.GTP.leu1-tRNA + 7 EF-Tu.GTP.leu2-tRNA + 9 EF-Tu.GTP.leuU-tRNA + EF-Tu.GTP.leuW-tRNA + 6 EF-Tu.GTP.leuZ-tRNA + 7 EF-Tu.GTP.lys1-tRNA + 7 EF-Tu.GTP.met1-tRNA + 11 EF-Tu.GTP.phe1-tRNA + 7 EF-Tu.GTP.pro1-tRNA + 3 EF-Tu.GTP.proL-tRNA + 4 EF-Tu.GTP.proM-tRNA + 4 EF-Tu.GTP.ser1-tRNA + EF-Tu.GTP.ser2-tRNA + 3 EF-Tu.GTP.ser3-tRNA + 2 EF-Tu.GTP.serT-tRNA + 19 EF-Tu.GTP.serV-tRNA + 3 EF-Tu.GTP.thr1-tRNA + 3 EF-Tu.GTP.thr2-tRNA + 7 EF-Tu.GTP.thr3-tRNA + EF-Tu.GTP.thrU-tRNA + 7 EF-Tu.GTP.trpT-tRNA + 7 EF-Tu.GTP.tyr1-tRNA + 16 EF-Tu.GTP.val1-tRNA + 7 EF-Tu.GTP.val2-tRNA + 2 EF-Tu.GTP.val3-tRNA + 1915 mg2 + rib_ini_b0776_1 -> rib_70_elo1_b0776_1_cplx. tl_elo_b0776_1_rib1, no gene assigned.
- 382 H2O + rib_70_elo1_b0776_1_cplx -> 382 EF-G.GDP + 382 EF-Tu.GDP + 39 ala1_tRNA + 14 ala2_tRNA + 24 arg1_tRNA + 4 argX_tRNA + 8 asn1_tRNA + 20 asp1_tRNA + 5 cysT_tRNA + fmet_tRNA + 18 gln1_tRNA + 9 gln2_tRNA + 17 glu1_tRNA + 22 gly1_tRNA + 4 glyT_tRNA + 5 glyU_tRNA + 764 H+ + 12 hisR_tRNA + 16 ile1_tRNA + 21 leu1_tRNA + 7 leu2_tRNA + 9 leuU_tRNA + leuW_tRNA + 6 leuZ_tRNA + 7 lys1_tRNA + 7 met1_tRNA + 1915 mg2 + 11 phe1_tRNA + 764 Phosphate + 7 pro1_tRNA + 3 proL_tRNA + 4 proM_tRNA + rib_70_elo2_b0776_1_cplx + 4 ser1_tRNA + ser2_tRNA + 3 ser3_tRNA + 2 serT_tRNA + 19 serV_tRNA + 3 thr1_tRNA + 3 thr2_tRNA + 7 thr3_tRNA + thrU_tRNA + 7 trpT_tRNA + 7 tyr1_tRNA + 16 val1_tRNA + 7 val2_tRNA + 2 val3_tRNA. tl_elo_b0776_1_rib2, no gene assigned.
- 8426 EF-G.GTP + 858 EF-Tu.GTP.ala1-tRNA + 308 EF-Tu.GTP.ala2-tRNA + 528 EF-Tu.GTP.arg1-tRNA + 88 EF-Tu.GTP.argX-tRNA + 176 EF-Tu.GTP.asn1-tRNA + 440 EF-Tu.GTP.asp1-tRNA + 110 EF-Tu.GTP.cysT-tRNA + 396 EF-Tu.GTP.gln1-tRNA + 198 EF-Tu.GTP.gln2-tRNA + 374 EF-Tu.GTP.glu1-tRNA + 506 EF-Tu.GTP.gly1-tRNA + 88 EF-Tu.GTP.glyT-tRNA + 110 EF-Tu.GTP.glyU-tRNA + 264 EF-Tu.GTP.hisR-tRNA + 352 EF-Tu.GTP.ile1-tRNA + 462 EF-Tu.GTP.leu1-tRNA + 154 EF-Tu.GTP.leu2-tRNA + 198 EF-Tu.GTP.leuU-tRNA + 22 EF-Tu.GTP.leuW-tRNA + 132 EF-Tu.GTP.leuZ-tRNA + 154 EF-Tu.GTP.lys1-tRNA + 154 EF-Tu.GTP.met1-tRNA + 242 EF-Tu.GTP.phe1-tRNA + 154 EF-Tu.GTP.pro1-tRNA + 66 EF-Tu.GTP.proL-tRNA + 88 EF-Tu.GTP.proM-tRNA + 88 EF-Tu.GTP.ser1-tRNA + 22 EF-Tu.GTP.ser2-tRNA + 66 EF-Tu.GTP.ser3-tRNA + 44 EF-Tu.GTP.serT-tRNA + 418 EF-Tu.GTP.serV-tRNA + 66 EF-Tu.GTP.thr1-tRNA + 66 EF-Tu.GTP.thr2-tRNA + 154 EF-Tu.GTP.thr3-tRNA + 22 EF-Tu.GTP.thrU-tRNA + 154 EF-Tu.GTP.trpT-tRNA + 154 EF-Tu.GTP.tyr1-tRNA + 352 EF-Tu.GTP.val1-tRNA + 154 EF-Tu.GTP.val2-tRNA + 44 EF-Tu.GTP.val3-tRNA + 42130 mg2 + rib_ini_b0776_22 -> rib_70_elo1_b0776_22_cplx. tl_elo_b0776_22_rib1, no gene assigned.
- 8404 H2O + rib_70_elo1_b0776_22_cplx -> 8404 EF-G.GDP + 8404 EF-Tu.GDP + 858 ala1_tRNA + 308 ala2_tRNA + 528 arg1_tRNA + 88 argX_tRNA + 176 asn1_tRNA + 440 asp1_tRNA + 110 cysT_tRNA + 22 fmet_tRNA + 396 gln1_tRNA + 198 gln2_tRNA + 374 glu1_tRNA + 484 gly1_tRNA + 88 glyT_tRNA + 110 glyU_tRNA + 16808 H+ + 264 hisR_tRNA + 352 ile1_tRNA + 462 leu1_tRNA + 154 leu2_tRNA + 198 leuU_tRNA + 22 leuW_tRNA + 132 leuZ_tRNA + 154 lys1_tRNA + 154 met1_tRNA + 42130 mg2 + 242 phe1_tRNA + 16808 Phosphate + 154 pro1_tRNA + 66 proL_tRNA + 88 proM_tRNA + rib_70_elo2_b0776_22_cplx + 88 ser1_tRNA + 22 ser2_tRNA + 66 ser3_tRNA + 44 serT_tRNA + 418 serV_tRNA + 66 thr1_tRNA + 66 thr2_tRNA + 154 thr3_tRNA + 22 thrU_tRNA + 154 trpT_tRNA + 154 tyr1_tRNA + 352 val1_tRNA + 154 val2_tRNA + 44 val3_tRNA. tl_elo_b0776_22_rib2, no gene assigned.
- 3500 EF-G.GTP + 350 EF-Tu.GTP.ala1-tRNA + 112 EF-Tu.GTP.ala2-tRNA + 224 EF-Tu.GTP.arg1-tRNA + 42 EF-Tu.GTP.argX-tRNA + 70 EF-Tu.GTP.asn1-tRNA + 182 EF-Tu.GTP.asp1-tRNA + 28 EF-Tu.GTP.cysT-tRNA + 224 EF-Tu.GTP.gln1-tRNA + 70 EF-Tu.GTP.gln2-tRNA + 140 EF-Tu.GTP.glu1-tRNA + 112 EF-Tu.GTP.gly1-tRNA + 56 EF-Tu.GTP.glyT-tRNA + 28 EF-Tu.GTP.glyU-tRNA + 196 EF-Tu.GTP.hisR-tRNA + 98 EF-Tu.GTP.ile1-tRNA + 14 EF-Tu.GTP.ile2-tRNA + 168 EF-Tu.GTP.leu1-tRNA + 42 EF-Tu.GTP.leu2-tRNA + 126 EF-Tu.GTP.leuU-tRNA + 14 EF-Tu.GTP.leuW-tRNA + 98 EF-Tu.GTP.leuZ-tRNA + 70 EF-Tu.GTP.lys1-tRNA + 56 EF-Tu.GTP.met1-tRNA + 84 EF-Tu.GTP.phe1-tRNA + 84 EF-Tu.GTP.pro1-tRNA + 28 EF-Tu.GTP.pro2-tRNA + 42 EF-Tu.GTP.proL-tRNA + 42 EF-Tu.GTP.proM-tRNA + 28 EF-Tu.GTP.ser1-tRNA + 70 EF-Tu.GTP.ser3-tRNA + 56 EF-Tu.GTP.serV-tRNA + 28 EF-Tu.GTP.thr1-tRNA + 14 EF-Tu.GTP.thr2-tRNA + 126 EF-Tu.GTP.thr3-tRNA + 98 EF-Tu.GTP.trpT-tRNA + 98 EF-Tu.GTP.tyr1-tRNA + 140 EF-Tu.GTP.val1-tRNA + 14 EF-Tu.GTP.val2-tRNA + 28 EF-Tu.GTP.val3-tRNA + 17500 mg2 + rib_ini_b0777_14 -> rib_70_elo1_b0777_14_cplx. tl_elo_b0777_14_rib1, no gene assigned.
- 3486 H2O + rib_70_elo1_b0777_14_cplx -> 3486 EF-G.GDP + 3486 EF-Tu.GDP + 350 ala1_tRNA + 112 ala2_tRNA + 224 arg1_tRNA + 42 argX_tRNA + 70 asn1_tRNA + 182 asp1_tRNA + 28 cysT_tRNA + 14 fmet_tRNA + 224 gln1_tRNA + 70 gln2_tRNA + 126 glu1_tRNA + 112 gly1_tRNA + 56 glyT_tRNA + 28 glyU_tRNA + 6972 H+ + 196 hisR_tRNA + 98 ile1_tRNA + 14 ile2_tRNA + 168 leu1_tRNA + 42 leu2_tRNA + 126 leuU_tRNA + 14 leuW_tRNA + 98 leuZ_tRNA + 70 lys1_tRNA + 56 met1_tRNA + 17500 mg2 + 84 phe1_tRNA + 6972 Phosphate + 84 pro1_tRNA + 28 pro2_tRNA + 42 proL_tRNA + 42 proM_tRNA + rib_70_elo2_b0777_14_cplx + 28 ser1_tRNA + 70 ser3_tRNA + 56 serV_tRNA + 28 thr1_tRNA + 14 thr2_tRNA + 126 thr3_tRNA + 98 trpT_tRNA + 98 tyr1_tRNA + 140 val1_tRNA + 14 val2_tRNA + 28 val3_tRNA. tl_elo_b0777_14_rib2, no gene assigned.
- 250 EF-G.GTP + 25 EF-Tu.GTP.ala1-tRNA + 8 EF-Tu.GTP.ala2-tRNA + 16 EF-Tu.GTP.arg1-tRNA + 3 EF-Tu.GTP.argX-tRNA + 5 EF-Tu.GTP.asn1-tRNA + 13 EF-Tu.GTP.asp1-tRNA + 2 EF-Tu.GTP.cysT-tRNA + 16 EF-Tu.GTP.gln1-tRNA + 5 EF-Tu.GTP.gln2-tRNA + 10 EF-Tu.GTP.glu1-tRNA + 8 EF-Tu.GTP.gly1-tRNA + 4 EF-Tu.GTP.glyT-tRNA + 2 EF-Tu.GTP.glyU-tRNA + 14 EF-Tu.GTP.hisR-tRNA + 7 EF-Tu.GTP.ile1-tRNA + EF-Tu.GTP.ile2-tRNA + 12 EF-Tu.GTP.leu1-tRNA + 3 EF-Tu.GTP.leu2-tRNA + 9 EF-Tu.GTP.leuU-tRNA + EF-Tu.GTP.leuW-tRNA + 7 EF-Tu.GTP.leuZ-tRNA + 5 EF-Tu.GTP.lys1-tRNA + 4 EF-Tu.GTP.met1-tRNA + 6 EF-Tu.GTP.phe1-tRNA + 6 EF-Tu.GTP.pro1-tRNA + 2 EF-Tu.GTP.pro2-tRNA + 3 EF-Tu.GTP.proL-tRNA + 3 EF-Tu.GTP.proM-tRNA + 2 EF-Tu.GTP.ser1-tRNA + 5 EF-Tu.GTP.ser3-tRNA + 4 EF-Tu.GTP.serV-tRNA + 2 EF-Tu.GTP.thr1-tRNA + EF-Tu.GTP.thr2-tRNA + 9 EF-Tu.GTP.thr3-tRNA + 7 EF-Tu.GTP.trpT-tRNA + 7 EF-Tu.GTP.tyr1-tRNA + 10 EF-Tu.GTP.val1-tRNA + EF-Tu.GTP.val2-tRNA + 2 EF-Tu.GTP.val3-tRNA + 1250 mg2 + rib_ini_b0777_1 -> rib_70_elo1_b0777_1_cplx. tl_elo_b0777_1_rib1, no gene assigned.
- 249 H2O + rib_70_elo1_b0777_1_cplx -> 249 EF-G.GDP + 249 EF-Tu.GDP + 25 ala1_tRNA + 8 ala2_tRNA + 16 arg1_tRNA + 3 argX_tRNA + 5 asn1_tRNA + 13 asp1_tRNA + 2 cysT_tRNA + fmet_tRNA + 16 gln1_tRNA + 5 gln2_tRNA + 9 glu1_tRNA + 8 gly1_tRNA + 4 glyT_tRNA + 2 glyU_tRNA + 498 H+ + 14 hisR_tRNA + 7 ile1_tRNA + ile2_tRNA + 12 leu1_tRNA + 3 leu2_tRNA + 9 leuU_tRNA + leuW_tRNA + 7 leuZ_tRNA + 5 lys1_tRNA + 4 met1_tRNA + 1250 mg2 + 6 phe1_tRNA + 498 Phosphate + 6 pro1_tRNA + 2 pro2_tRNA + 3 proL_tRNA + 3 proM_tRNA + rib_70_elo2_b0777_1_cplx + 2 ser1_tRNA + 5 ser3_tRNA + 4 serV_tRNA + 2 thr1_tRNA + thr2_tRNA + 9 thr3_tRNA + 7 trpT_tRNA + 7 tyr1_tRNA + 10 val1_tRNA + val2_tRNA + 2 val3_tRNA. tl_elo_b0777_1_rib2, no gene assigned.
- 1750 EF-G.GTP + 175 EF-Tu.GTP.ala1-tRNA + 56 EF-Tu.GTP.ala2-tRNA + 112 EF-Tu.GTP.arg1-tRNA + 21 EF-Tu.GTP.argX-tRNA + 35 EF-Tu.GTP.asn1-tRNA + 91 EF-Tu.GTP.asp1-tRNA + 14 EF-Tu.GTP.cysT-tRNA + 112 EF-Tu.GTP.gln1-tRNA + 35 EF-Tu.GTP.gln2-tRNA + 70 EF-Tu.GTP.glu1-tRNA + 56 EF-Tu.GTP.gly1-tRNA + 28 EF-Tu.GTP.glyT-tRNA + 14 EF-Tu.GTP.glyU-tRNA + 98 EF-Tu.GTP.hisR-tRNA + 49 EF-Tu.GTP.ile1-tRNA + 7 EF-Tu.GTP.ile2-tRNA + 84 EF-Tu.GTP.leu1-tRNA + 21 EF-Tu.GTP.leu2-tRNA + 63 EF-Tu.GTP.leuU-tRNA + 7 EF-Tu.GTP.leuW-tRNA + 49 EF-Tu.GTP.leuZ-tRNA + 35 EF-Tu.GTP.lys1-tRNA + 28 EF-Tu.GTP.met1-tRNA + 42 EF-Tu.GTP.phe1-tRNA + 42 EF-Tu.GTP.pro1-tRNA + 14 EF-Tu.GTP.pro2-tRNA + 21 EF-Tu.GTP.proL-tRNA + 21 EF-Tu.GTP.proM-tRNA + 14 EF-Tu.GTP.ser1-tRNA + 35 EF-Tu.GTP.ser3-tRNA + 28 EF-Tu.GTP.serV-tRNA + 14 EF-Tu.GTP.thr1-tRNA + 7 EF-Tu.GTP.thr2-tRNA + 63 EF-Tu.GTP.thr3-tRNA + 49 EF-Tu.GTP.trpT-tRNA + 49 EF-Tu.GTP.tyr1-tRNA + 70 EF-Tu.GTP.val1-tRNA + 7 EF-Tu.GTP.val2-tRNA + 14 EF-Tu.GTP.val3-tRNA + 8750 mg2 + rib_ini_b0777_7 -> rib_70_elo1_b0777_7_cplx. tl_elo_b0777_7_rib1, no gene assigned.
- 1743 H2O + rib_70_elo1_b0777_7_cplx -> 1743 EF-G.GDP + 1743 EF-Tu.GDP + 175 ala1_tRNA + 56 ala2_tRNA + 112 arg1_tRNA + 21 argX_tRNA + 35 asn1_tRNA + 91 asp1_tRNA + 14 cysT_tRNA + 7 fmet_tRNA + 112 gln1_tRNA + 35 gln2_tRNA + 63 glu1_tRNA + 56 gly1_tRNA + 28 glyT_tRNA + 14 glyU_tRNA + 3486 H+ + 98 hisR_tRNA + 49 ile1_tRNA + 7 ile2_tRNA + 84 leu1_tRNA + 21 leu2_tRNA + 63 leuU_tRNA + 7 leuW_tRNA + 49 leuZ_tRNA + 35 lys1_tRNA + 28 met1_tRNA + 8750 mg2 + 42 phe1_tRNA + 3486 Phosphate + 42 pro1_tRNA + 14 pro2_tRNA + 21 proL_tRNA + 21 proM_tRNA + rib_70_elo2_b0777_7_cplx + 14 ser1_tRNA + 35 ser3_tRNA + 28 serV_tRNA + 14 thr1_tRNA + 7 thr2_tRNA + 63 thr3_tRNA + 49 trpT_tRNA + 49 tyr1_tRNA + 70 val1_tRNA + 7 val2_tRNA + 14 val3_tRNA. tl_elo_b0777_7_rib2, no gene assigned.
- 2912 EF-G.GTP + 299 EF-Tu.GTP.ala1-tRNA + 78 EF-Tu.GTP.ala2-tRNA + 78 EF-Tu.GTP.arg1-tRNA + 13 EF-Tu.GTP.argU-tRNA + 13 EF-Tu.GTP.argX-tRNA + 104 EF-Tu.GTP.asn1-tRNA + 91 EF-Tu.GTP.asp1-tRNA + 26 EF-Tu.GTP.cysT-tRNA + 65 EF-Tu.GTP.gln1-tRNA + 65 EF-Tu.GTP.gln2-tRNA + 169 EF-Tu.GTP.glu1-tRNA + 143 EF-Tu.GTP.gly1-tRNA + 78 EF-Tu.GTP.glyT-tRNA + 13 EF-Tu.GTP.glyU-tRNA + 52 EF-Tu.GTP.hisR-tRNA + 65 EF-Tu.GTP.ile1-tRNA + 52 EF-Tu.GTP.ile2-tRNA + 117 EF-Tu.GTP.leu1-tRNA + 52 EF-Tu.GTP.leu2-tRNA + 91 EF-Tu.GTP.leuU-tRNA + 65 EF-Tu.GTP.leuZ-tRNA + 104 EF-Tu.GTP.lys1-tRNA + 52 EF-Tu.GTP.met1-tRNA + 65 EF-Tu.GTP.phe1-tRNA + 104 EF-Tu.GTP.pro1-tRNA + 26 EF-Tu.GTP.pro2-tRNA + 39 EF-Tu.GTP.proL-tRNA + 13 EF-Tu.GTP.proM-tRNA + 26 EF-Tu.GTP.ser2-tRNA + 13 EF-Tu.GTP.ser3-tRNA + 13 EF-Tu.GTP.serT-tRNA + 104 EF-Tu.GTP.serV-tRNA + 91 EF-Tu.GTP.thr1-tRNA + 78 EF-Tu.GTP.thr2-tRNA + 65 EF-Tu.GTP.thr3-tRNA + 26 EF-Tu.GTP.thrU-tRNA + 65 EF-Tu.GTP.trpT-tRNA + 91 EF-Tu.GTP.tyr1-tRNA + 143 EF-Tu.GTP.val1-tRNA + 39 EF-Tu.GTP.val2-tRNA + 26 EF-Tu.GTP.val3-tRNA + 14560 mg2 + rib_ini_b0778_13 -> rib_70_elo1_b0778_13_cplx. tl_elo_b0778_13_rib1, no gene assigned.
- 2899 H2O + rib_70_elo1_b0778_13_cplx -> 2899 EF-G.GDP + 2899 EF-Tu.GDP + 299 ala1_tRNA + 78 ala2_tRNA + 78 arg1_tRNA + 13 argU_tRNA + 13 argX_tRNA + 104 asn1_tRNA + 91 asp1_tRNA + 26 cysT_tRNA + 13 fmet_tRNA + 65 gln1_tRNA + 65 gln2_tRNA + 169 glu1_tRNA + 143 gly1_tRNA + 78 glyT_tRNA + 13 glyU_tRNA + 5798 H+ + 52 hisR_tRNA + 65 ile1_tRNA + 52 ile2_tRNA + 117 leu1_tRNA + 39 leu2_tRNA + 91 leuU_tRNA + 65 leuZ_tRNA + 104 lys1_tRNA + 52 met1_tRNA + 14560 mg2 + 65 phe1_tRNA + 5798 Phosphate + 104 pro1_tRNA + 26 pro2_tRNA + 39 proL_tRNA + 13 proM_tRNA + rib_70_elo2_b0778_13_cplx + 26 ser2_tRNA + 13 ser3_tRNA + 13 serT_tRNA + 104 serV_tRNA + 91 thr1_tRNA + 78 thr2_tRNA + 65 thr3_tRNA + 26 thrU_tRNA + 65 trpT_tRNA + 91 tyr1_tRNA + 143 val1_tRNA + 39 val2_tRNA + 26 val3_tRNA. tl_elo_b0778_13_rib2, no gene assigned.
- 224 EF-G.GTP + 23 EF-Tu.GTP.ala1-tRNA + 6 EF-Tu.GTP.ala2-tRNA + 6 EF-Tu.GTP.arg1-tRNA + EF-Tu.GTP.argU-tRNA + EF-Tu.GTP.argX-tRNA + 8 EF-Tu.GTP.asn1-tRNA + 7 EF-Tu.GTP.asp1-tRNA + 2 EF-Tu.GTP.cysT-tRNA + 5 EF-Tu.GTP.gln1-tRNA + 5 EF-Tu.GTP.gln2-tRNA + 13 EF-Tu.GTP.glu1-tRNA + 11 EF-Tu.GTP.gly1-tRNA + 6 EF-Tu.GTP.glyT-tRNA + EF-Tu.GTP.glyU-tRNA + 4 EF-Tu.GTP.hisR-tRNA + 5 EF-Tu.GTP.ile1-tRNA + 4 EF-Tu.GTP.ile2-tRNA + 9 EF-Tu.GTP.leu1-tRNA + 4 EF-Tu.GTP.leu2-tRNA + 7 EF-Tu.GTP.leuU-tRNA + 5 EF-Tu.GTP.leuZ-tRNA + 8 EF-Tu.GTP.lys1-tRNA + 4 EF-Tu.GTP.met1-tRNA + 5 EF-Tu.GTP.phe1-tRNA + 8 EF-Tu.GTP.pro1-tRNA + 2 EF-Tu.GTP.pro2-tRNA + 3 EF-Tu.GTP.proL-tRNA + EF-Tu.GTP.proM-tRNA + 2 EF-Tu.GTP.ser2-tRNA + EF-Tu.GTP.ser3-tRNA + EF-Tu.GTP.serT-tRNA + 8 EF-Tu.GTP.serV-tRNA + 7 EF-Tu.GTP.thr1-tRNA + 6 EF-Tu.GTP.thr2-tRNA + 5 EF-Tu.GTP.thr3-tRNA + 2 EF-Tu.GTP.thrU-tRNA + 5 EF-Tu.GTP.trpT-tRNA + 7 EF-Tu.GTP.tyr1-tRNA + 11 EF-Tu.GTP.val1-tRNA + 3 EF-Tu.GTP.val2-tRNA + 2 EF-Tu.GTP.val3-tRNA + 1120 mg2 + rib_ini_b0778_1 -> rib_70_elo1_b0778_1_cplx. tl_elo_b0778_1_rib1, no gene assigned.
- 223 H2O + rib_70_elo1_b0778_1_cplx -> 223 EF-G.GDP + 223 EF-Tu.GDP + 23 ala1_tRNA + 6 ala2_tRNA + 6 arg1_tRNA + argU_tRNA + argX_tRNA + 8 asn1_tRNA + 7 asp1_tRNA + 2 cysT_tRNA + fmet_tRNA + 5 gln1_tRNA + 5 gln2_tRNA + 13 glu1_tRNA + 11 gly1_tRNA + 6 glyT_tRNA + glyU_tRNA + 446 H+ + 4 hisR_tRNA + 5 ile1_tRNA + 4 ile2_tRNA + 9 leu1_tRNA + 3 leu2_tRNA + 7 leuU_tRNA + 5 leuZ_tRNA + 8 lys1_tRNA + 4 met1_tRNA + 1120 mg2 + 5 phe1_tRNA + 446 Phosphate + 8 pro1_tRNA + 2 pro2_tRNA + 3 proL_tRNA + proM_tRNA + rib_70_elo2_b0778_1_cplx + 2 ser2_tRNA + ser3_tRNA + serT_tRNA + 8 serV_tRNA + 7 thr1_tRNA + 6 thr2_tRNA + 5 thr3_tRNA + 2 thrU_tRNA + 5 trpT_tRNA + 7 tyr1_tRNA + 11 val1_tRNA + 3 val2_tRNA + 2 val3_tRNA. tl_elo_b0778_1_rib2, no gene assigned.
- 1344 EF-G.GTP + 138 EF-Tu.GTP.ala1-tRNA + 36 EF-Tu.GTP.ala2-tRNA + 36 EF-Tu.GTP.arg1-tRNA + 6 EF-Tu.GTP.argU-tRNA + 6 EF-Tu.GTP.argX-tRNA + 48 EF-Tu.GTP.asn1-tRNA + 42 EF-Tu.GTP.asp1-tRNA + 12 EF-Tu.GTP.cysT-tRNA + 30 EF-Tu.GTP.gln1-tRNA + 30 EF-Tu.GTP.gln2-tRNA + 78 EF-Tu.GTP.glu1-tRNA + 66 EF-Tu.GTP.gly1-tRNA + 36 EF-Tu.GTP.glyT-tRNA + 6 EF-Tu.GTP.glyU-tRNA + 24 EF-Tu.GTP.hisR-tRNA + 30 EF-Tu.GTP.ile1-tRNA + 24 EF-Tu.GTP.ile2-tRNA + 54 EF-Tu.GTP.leu1-tRNA + 24 EF-Tu.GTP.leu2-tRNA + 42 EF-Tu.GTP.leuU-tRNA + 30 EF-Tu.GTP.leuZ-tRNA + 48 EF-Tu.GTP.lys1-tRNA + 24 EF-Tu.GTP.met1-tRNA + 30 EF-Tu.GTP.phe1-tRNA + 48 EF-Tu.GTP.pro1-tRNA + 12 EF-Tu.GTP.pro2-tRNA + 18 EF-Tu.GTP.proL-tRNA + 6 EF-Tu.GTP.proM-tRNA + 12 EF-Tu.GTP.ser2-tRNA + 6 EF-Tu.GTP.ser3-tRNA + 6 EF-Tu.GTP.serT-tRNA + 48 EF-Tu.GTP.serV-tRNA + 42 EF-Tu.GTP.thr1-tRNA + 36 EF-Tu.GTP.thr2-tRNA + 30 EF-Tu.GTP.thr3-tRNA + 12 EF-Tu.GTP.thrU-tRNA + 30 EF-Tu.GTP.trpT-tRNA + 42 EF-Tu.GTP.tyr1-tRNA + 66 EF-Tu.GTP.val1-tRNA + 18 EF-Tu.GTP.val2-tRNA + 12 EF-Tu.GTP.val3-tRNA + 6720 mg2 + rib_ini_b0778_6 -> rib_70_elo1_b0778_6_cplx. tl_elo_b0778_6_rib1, no gene assigned.
- 1338 H2O + rib_70_elo1_b0778_6_cplx -> 1338 EF-G.GDP + 1338 EF-Tu.GDP + 138 ala1_tRNA + 36 ala2_tRNA + 36 arg1_tRNA + 6 argU_tRNA + 6 argX_tRNA + 48 asn1_tRNA + 42 asp1_tRNA + 12 cysT_tRNA + 6 fmet_tRNA + 30 gln1_tRNA + 30 gln2_tRNA + 78 glu1_tRNA + 66 gly1_tRNA + 36 glyT_tRNA + 6 glyU_tRNA + 2676 H+ + 24 hisR_tRNA + 30 ile1_tRNA + 24 ile2_tRNA + 54 leu1_tRNA + 18 leu2_tRNA + 42 leuU_tRNA + 30 leuZ_tRNA + 48 lys1_tRNA + 24 met1_tRNA + 6720 mg2 + 30 phe1_tRNA + 2676 Phosphate + 48 pro1_tRNA + 12 pro2_tRNA + 18 proL_tRNA + 6 proM_tRNA + rib_70_elo2_b0778_6_cplx + 12 ser2_tRNA + 6 ser3_tRNA + 6 serT_tRNA + 48 serV_tRNA + 42 thr1_tRNA + 36 thr2_tRNA + 30 thr3_tRNA + 12 thrU_tRNA + 30 trpT_tRNA + 42 tyr1_tRNA + 66 val1_tRNA + 18 val2_tRNA + 12 val3_tRNA. tl_elo_b0778_6_rib2, no gene assigned.
- 5706 EF-G.GTP + 414 EF-Tu.GTP.ala1-tRNA + 108 EF-Tu.GTP.ala2-tRNA + 216 EF-Tu.GTP.arg1-tRNA + 36 EF-Tu.GTP.argX-tRNA + 108 EF-Tu.GTP.asn1-tRNA + 90 EF-Tu.GTP.asp1-tRNA + 90 EF-Tu.GTP.cysT-tRNA + 54 EF-Tu.GTP.gln1-tRNA + 54 EF-Tu.GTP.gln2-tRNA + 126 EF-Tu.GTP.glu1-tRNA + 270 EF-Tu.GTP.gly1-tRNA + 126 EF-Tu.GTP.glyU-tRNA + 126 EF-Tu.GTP.hisR-tRNA + 540 EF-Tu.GTP.ile1-tRNA + 522 EF-Tu.GTP.leu1-tRNA + 108 EF-Tu.GTP.leu2-tRNA + 162 EF-Tu.GTP.leuU-tRNA + 54 EF-Tu.GTP.leuW-tRNA + 90 EF-Tu.GTP.leuZ-tRNA + 288 EF-Tu.GTP.lys1-tRNA + 144 EF-Tu.GTP.met1-tRNA + 252 EF-Tu.GTP.phe1-tRNA + 54 EF-Tu.GTP.pro1-tRNA + 18 EF-Tu.GTP.pro2-tRNA + 18 EF-Tu.GTP.proL-tRNA + 18 EF-Tu.GTP.proM-tRNA + 36 EF-Tu.GTP.ser1-tRNA + 18 EF-Tu.GTP.ser2-tRNA + 36 EF-Tu.GTP.ser3-tRNA + 36 EF-Tu.GTP.serT-tRNA + 198 EF-Tu.GTP.serV-tRNA + 126 EF-Tu.GTP.thr1-tRNA + 36 EF-Tu.GTP.thr2-tRNA + 54 EF-Tu.GTP.thr3-tRNA + 18 EF-Tu.GTP.thrU-tRNA + 198 EF-Tu.GTP.trpT-tRNA + 306 EF-Tu.GTP.tyr1-tRNA + 324 EF-Tu.GTP.val1-tRNA + 162 EF-Tu.GTP.val2-tRNA + 72 EF-Tu.GTP.val3-tRNA + 28530 mg2 + rib_ini_b0788_18 -> rib_70_elo1_b0788_18_cplx. tl_elo_b0788_18_rib1, no gene assigned.
- 5688 H2O + rib_70_elo1_b0788_18_cplx -> 5688 EF-G.GDP + 5688 EF-Tu.GDP + 414 ala1_tRNA + 108 ala2_tRNA + 216 arg1_tRNA + 36 argX_tRNA + 108 asn1_tRNA + 90 asp1_tRNA + 90 cysT_tRNA + 18 fmet_tRNA + 54 gln1_tRNA + 54 gln2_tRNA + 126 glu1_tRNA + 270 gly1_tRNA + 126 glyU_tRNA + 11376 H+ + 126 hisR_tRNA + 540 ile1_tRNA + 522 leu1_tRNA + 108 leu2_tRNA + 162 leuU_tRNA + 54 leuW_tRNA + 90 leuZ_tRNA + 288 lys1_tRNA + 126 met1_tRNA + 28530 mg2 + 252 phe1_tRNA + 11376 Phosphate + 54 pro1_tRNA + 18 pro2_tRNA + 18 proL_tRNA + 18 proM_tRNA + rib_70_elo2_b0788_18_cplx + 36 ser1_tRNA + 18 ser2_tRNA + 36 ser3_tRNA + 36 serT_tRNA + 198 serV_tRNA + 126 thr1_tRNA + 36 thr2_tRNA + 54 thr3_tRNA + 18 thrU_tRNA + 198 trpT_tRNA + 306 tyr1_tRNA + 324 val1_tRNA + 162 val2_tRNA + 72 val3_tRNA. tl_elo_b0788_18_rib2, no gene assigned.
- 317 EF-G.GTP + 23 EF-Tu.GTP.ala1-tRNA + 6 EF-Tu.GTP.ala2-tRNA + 12 EF-Tu.GTP.arg1-tRNA + 2 EF-Tu.GTP.argX-tRNA + 6 EF-Tu.GTP.asn1-tRNA + 5 EF-Tu.GTP.asp1-tRNA + 5 EF-Tu.GTP.cysT-tRNA + 3 EF-Tu.GTP.gln1-tRNA + 3 EF-Tu.GTP.gln2-tRNA + 7 EF-Tu.GTP.glu1-tRNA + 15 EF-Tu.GTP.gly1-tRNA + 7 EF-Tu.GTP.glyU-tRNA + 7 EF-Tu.GTP.hisR-tRNA + 30 EF-Tu.GTP.ile1-tRNA + 29 EF-Tu.GTP.leu1-tRNA + 6 EF-Tu.GTP.leu2-tRNA + 9 EF-Tu.GTP.leuU-tRNA + 3 EF-Tu.GTP.leuW-tRNA + 5 EF-Tu.GTP.leuZ-tRNA + 16 EF-Tu.GTP.lys1-tRNA + 8 EF-Tu.GTP.met1-tRNA + 14 EF-Tu.GTP.phe1-tRNA + 3 EF-Tu.GTP.pro1-tRNA + EF-Tu.GTP.pro2-tRNA + EF-Tu.GTP.proL-tRNA + EF-Tu.GTP.proM-tRNA + 2 EF-Tu.GTP.ser1-tRNA + EF-Tu.GTP.ser2-tRNA + 2 EF-Tu.GTP.ser3-tRNA + 2 EF-Tu.GTP.serT-tRNA + 11 EF-Tu.GTP.serV-tRNA + 7 EF-Tu.GTP.thr1-tRNA + 2 EF-Tu.GTP.thr2-tRNA + 3 EF-Tu.GTP.thr3-tRNA + EF-Tu.GTP.thrU-tRNA + 11 EF-Tu.GTP.trpT-tRNA + 17 EF-Tu.GTP.tyr1-tRNA + 18 EF-Tu.GTP.val1-tRNA + 9 EF-Tu.GTP.val2-tRNA + 4 EF-Tu.GTP.val3-tRNA + 1585 mg2 + rib_ini_b0788_1 -> rib_70_elo1_b0788_1_cplx. tl_elo_b0788_1_rib1, no gene assigned.
- 316 H2O + rib_70_elo1_b0788_1_cplx -> 316 EF-G.GDP + 316 EF-Tu.GDP + 23 ala1_tRNA + 6 ala2_tRNA + 12 arg1_tRNA + 2 argX_tRNA + 6 asn1_tRNA + 5 asp1_tRNA + 5 cysT_tRNA + fmet_tRNA + 3 gln1_tRNA + 3 gln2_tRNA + 7 glu1_tRNA + 15 gly1_tRNA + 7 glyU_tRNA + 632 H+ + 7 hisR_tRNA + 30 ile1_tRNA + 29 leu1_tRNA + 6 leu2_tRNA + 9 leuU_tRNA + 3 leuW_tRNA + 5 leuZ_tRNA + 16 lys1_tRNA + 7 met1_tRNA + 1585 mg2 + 14 phe1_tRNA + 632 Phosphate + 3 pro1_tRNA + pro2_tRNA + proL_tRNA + proM_tRNA + rib_70_elo2_b0788_1_cplx + 2 ser1_tRNA + ser2_tRNA + 2 ser3_tRNA + 2 serT_tRNA + 11 serV_tRNA + 7 thr1_tRNA + 2 thr2_tRNA + 3 thr3_tRNA + thrU_tRNA + 11 trpT_tRNA + 17 tyr1_tRNA + 18 val1_tRNA + 9 val2_tRNA + 4 val3_tRNA. tl_elo_b0788_1_rib2, no gene assigned.
- 2853 EF-G.GTP + 207 EF-Tu.GTP.ala1-tRNA + 54 EF-Tu.GTP.ala2-tRNA + 108 EF-Tu.GTP.arg1-tRNA + 18 EF-Tu.GTP.argX-tRNA + 54 EF-Tu.GTP.asn1-tRNA + 45 EF-Tu.GTP.asp1-tRNA + 45 EF-Tu.GTP.cysT-tRNA + 27 EF-Tu.GTP.gln1-tRNA + 27 EF-Tu.GTP.gln2-tRNA + 63 EF-Tu.GTP.glu1-tRNA + 135 EF-Tu.GTP.gly1-tRNA + 63 EF-Tu.GTP.glyU-tRNA + 63 EF-Tu.GTP.hisR-tRNA + 270 EF-Tu.GTP.ile1-tRNA + 261 EF-Tu.GTP.leu1-tRNA + 54 EF-Tu.GTP.leu2-tRNA + 81 EF-Tu.GTP.leuU-tRNA + 27 EF-Tu.GTP.leuW-tRNA + 45 EF-Tu.GTP.leuZ-tRNA + 144 EF-Tu.GTP.lys1-tRNA + 72 EF-Tu.GTP.met1-tRNA + 126 EF-Tu.GTP.phe1-tRNA + 27 EF-Tu.GTP.pro1-tRNA + 9 EF-Tu.GTP.pro2-tRNA + 9 EF-Tu.GTP.proL-tRNA + 9 EF-Tu.GTP.proM-tRNA + 18 EF-Tu.GTP.ser1-tRNA + 9 EF-Tu.GTP.ser2-tRNA + 18 EF-Tu.GTP.ser3-tRNA + 18 EF-Tu.GTP.serT-tRNA + 99 EF-Tu.GTP.serV-tRNA + 63 EF-Tu.GTP.thr1-tRNA + 18 EF-Tu.GTP.thr2-tRNA + 27 EF-Tu.GTP.thr3-tRNA + 9 EF-Tu.GTP.thrU-tRNA + 99 EF-Tu.GTP.trpT-tRNA + 153 EF-Tu.GTP.tyr1-tRNA + 162 EF-Tu.GTP.val1-tRNA + 81 EF-Tu.GTP.val2-tRNA + 36 EF-Tu.GTP.val3-tRNA + 14265 mg2 + rib_ini_b0788_9 -> rib_70_elo1_b0788_9_cplx. tl_elo_b0788_9_rib1, no gene assigned.
- 2844 H2O + rib_70_elo1_b0788_9_cplx -> 2844 EF-G.GDP + 2844 EF-Tu.GDP + 207 ala1_tRNA + 54 ala2_tRNA + 108 arg1_tRNA + 18 argX_tRNA + 54 asn1_tRNA + 45 asp1_tRNA + 45 cysT_tRNA + 9 fmet_tRNA + 27 gln1_tRNA + 27 gln2_tRNA + 63 glu1_tRNA + 135 gly1_tRNA + 63 glyU_tRNA + 5688 H+ + 63 hisR_tRNA + 270 ile1_tRNA + 261 leu1_tRNA + 54 leu2_tRNA + 81 leuU_tRNA + 27 leuW_tRNA + 45 leuZ_tRNA + 144 lys1_tRNA + 63 met1_tRNA + 14265 mg2 + 126 phe1_tRNA + 5688 Phosphate + 27 pro1_tRNA + 9 pro2_tRNA + 9 proL_tRNA + 9 proM_tRNA + rib_70_elo2_b0788_9_cplx + 18 ser1_tRNA + 9 ser2_tRNA + 18 ser3_tRNA + 18 serT_tRNA + 99 serV_tRNA + 63 thr1_tRNA + 18 thr2_tRNA + 27 thr3_tRNA + 9 thrU_tRNA + 99 trpT_tRNA + 153 tyr1_tRNA + 162 val1_tRNA + 81 val2_tRNA + 36 val3_tRNA. tl_elo_b0788_9_rib2, no gene assigned.
- 4944 EF-G.GTP + 372 EF-Tu.GTP.ala1-tRNA + 72 EF-Tu.GTP.ala2-tRNA + 372 EF-Tu.GTP.arg1-tRNA + 12 EF-Tu.GTP.argU-tRNA + 72 EF-Tu.GTP.argX-tRNA + 216 EF-Tu.GTP.asn1-tRNA + 264 EF-Tu.GTP.asp1-tRNA + 24 EF-Tu.GTP.cysT-tRNA + 168 EF-Tu.GTP.gln1-tRNA + 60 EF-Tu.GTP.gln2-tRNA + 360 EF-Tu.GTP.glu1-tRNA + 216 EF-Tu.GTP.gly1-tRNA + 24 EF-Tu.GTP.glyT-tRNA + 72 EF-Tu.GTP.glyU-tRNA + 180 EF-Tu.GTP.hisR-tRNA + 252 EF-Tu.GTP.ile1-tRNA + 12 EF-Tu.GTP.ile2-tRNA + 240 EF-Tu.GTP.leu1-tRNA + 96 EF-Tu.GTP.leu2-tRNA + 132 EF-Tu.GTP.leuU-tRNA + 12 EF-Tu.GTP.leuW-tRNA + 24 EF-Tu.GTP.leuZ-tRNA + 192 EF-Tu.GTP.lys1-tRNA + 96 EF-Tu.GTP.met1-tRNA + 204 EF-Tu.GTP.phe1-tRNA + 132 EF-Tu.GTP.pro1-tRNA + 24 EF-Tu.GTP.pro2-tRNA + 72 EF-Tu.GTP.proL-tRNA + 24 EF-Tu.GTP.proM-tRNA + 36 EF-Tu.GTP.ser1-tRNA + 12 EF-Tu.GTP.ser3-tRNA + 12 EF-Tu.GTP.serT-tRNA + 84 EF-Tu.GTP.serV-tRNA + 48 EF-Tu.GTP.thr1-tRNA + 24 EF-Tu.GTP.thr2-tRNA + 72 EF-Tu.GTP.thr3-tRNA + 24 EF-Tu.GTP.thrU-tRNA + 108 EF-Tu.GTP.trpT-tRNA + 168 EF-Tu.GTP.tyr1-tRNA + 192 EF-Tu.GTP.val1-tRNA + 96 EF-Tu.GTP.val2-tRNA + 72 EF-Tu.GTP.val3-tRNA + 24720 mg2 + rib_ini_b0789_12 -> rib_70_elo1_b0789_12_cplx. tl_elo_b0789_12_rib1, no gene assigned.
- 4932 H2O + rib_70_elo1_b0789_12_cplx -> 4932 EF-G.GDP + 4932 EF-Tu.GDP + 372 ala1_tRNA + 72 ala2_tRNA + 372 arg1_tRNA + 12 argU_tRNA + 72 argX_tRNA + 216 asn1_tRNA + 264 asp1_tRNA + 24 cysT_tRNA + 12 fmet_tRNA + 168 gln1_tRNA + 60 gln2_tRNA + 360 glu1_tRNA + 216 gly1_tRNA + 24 glyT_tRNA + 72 glyU_tRNA + 9864 H+ + 180 hisR_tRNA + 252 ile1_tRNA + 12 ile2_tRNA + 240 leu1_tRNA + 96 leu2_tRNA + 132 leuU_tRNA + 12 leuW_tRNA + 24 leuZ_tRNA + 192 lys1_tRNA + 96 met1_tRNA + 24720 mg2 + 204 phe1_tRNA + 9864 Phosphate + 132 pro1_tRNA + 24 pro2_tRNA + 60 proL_tRNA + 24 proM_tRNA + rib_70_elo2_b0789_12_cplx + 36 ser1_tRNA + 12 ser3_tRNA + 12 serT_tRNA + 84 serV_tRNA + 48 thr1_tRNA + 24 thr2_tRNA + 72 thr3_tRNA + 24 thrU_tRNA + 108 trpT_tRNA + 168 tyr1_tRNA + 192 val1_tRNA + 96 val2_tRNA + 72 val3_tRNA. tl_elo_b0789_12_rib2, no gene assigned.
- 412 EF-G.GTP + 31 EF-Tu.GTP.ala1-tRNA + 6 EF-Tu.GTP.ala2-tRNA + 31 EF-Tu.GTP.arg1-tRNA + EF-Tu.GTP.argU-tRNA + 6 EF-Tu.GTP.argX-tRNA + 18 EF-Tu.GTP.asn1-tRNA + 22 EF-Tu.GTP.asp1-tRNA + 2 EF-Tu.GTP.cysT-tRNA + 14 EF-Tu.GTP.gln1-tRNA + 5 EF-Tu.GTP.gln2-tRNA + 30 EF-Tu.GTP.glu1-tRNA + 18 EF-Tu.GTP.gly1-tRNA + 2 EF-Tu.GTP.glyT-tRNA + 6 EF-Tu.GTP.glyU-tRNA + 15 EF-Tu.GTP.hisR-tRNA + 21 EF-Tu.GTP.ile1-tRNA + EF-Tu.GTP.ile2-tRNA + 20 EF-Tu.GTP.leu1-tRNA + 8 EF-Tu.GTP.leu2-tRNA + 11 EF-Tu.GTP.leuU-tRNA + EF-Tu.GTP.leuW-tRNA + 2 EF-Tu.GTP.leuZ-tRNA + 16 EF-Tu.GTP.lys1-tRNA + 8 EF-Tu.GTP.met1-tRNA + 17 EF-Tu.GTP.phe1-tRNA + 11 EF-Tu.GTP.pro1-tRNA + 2 EF-Tu.GTP.pro2-tRNA + 6 EF-Tu.GTP.proL-tRNA + 2 EF-Tu.GTP.proM-tRNA + 3 EF-Tu.GTP.ser1-tRNA + EF-Tu.GTP.ser3-tRNA + EF-Tu.GTP.serT-tRNA + 7 EF-Tu.GTP.serV-tRNA + 4 EF-Tu.GTP.thr1-tRNA + 2 EF-Tu.GTP.thr2-tRNA + 6 EF-Tu.GTP.thr3-tRNA + 2 EF-Tu.GTP.thrU-tRNA + 9 EF-Tu.GTP.trpT-tRNA + 14 EF-Tu.GTP.tyr1-tRNA + 16 EF-Tu.GTP.val1-tRNA + 8 EF-Tu.GTP.val2-tRNA + 6 EF-Tu.GTP.val3-tRNA + 2060 mg2 + rib_ini_b0789_1 -> rib_70_elo1_b0789_1_cplx. tl_elo_b0789_1_rib1, no gene assigned.
- 411 H2O + rib_70_elo1_b0789_1_cplx -> 411 EF-G.GDP + 411 EF-Tu.GDP + 31 ala1_tRNA + 6 ala2_tRNA + 31 arg1_tRNA + argU_tRNA + 6 argX_tRNA + 18 asn1_tRNA + 22 asp1_tRNA + 2 cysT_tRNA + fmet_tRNA + 14 gln1_tRNA + 5 gln2_tRNA + 30 glu1_tRNA + 18 gly1_tRNA + 2 glyT_tRNA + 6 glyU_tRNA + 822 H+ + 15 hisR_tRNA + 21 ile1_tRNA + ile2_tRNA + 20 leu1_tRNA + 8 leu2_tRNA + 11 leuU_tRNA + leuW_tRNA + 2 leuZ_tRNA + 16 lys1_tRNA + 8 met1_tRNA + 2060 mg2 + 17 phe1_tRNA + 822 Phosphate + 11 pro1_tRNA + 2 pro2_tRNA + 5 proL_tRNA + 2 proM_tRNA + rib_70_elo2_b0789_1_cplx + 3 ser1_tRNA + ser3_tRNA + serT_tRNA + 7 serV_tRNA + 4 thr1_tRNA + 2 thr2_tRNA + 6 thr3_tRNA + 2 thrU_tRNA + 9 trpT_tRNA + 14 tyr1_tRNA + 16 val1_tRNA + 8 val2_tRNA + 6 val3_tRNA. tl_elo_b0789_1_rib2, no gene assigned.
- 9888 EF-G.GTP + 744 EF-Tu.GTP.ala1-tRNA + 144 EF-Tu.GTP.ala2-tRNA + 744 EF-Tu.GTP.arg1-tRNA + 24 EF-Tu.GTP.argU-tRNA + 144 EF-Tu.GTP.argX-tRNA + 432 EF-Tu.GTP.asn1-tRNA + 528 EF-Tu.GTP.asp1-tRNA + 48 EF-Tu.GTP.cysT-tRNA + 336 EF-Tu.GTP.gln1-tRNA + 120 EF-Tu.GTP.gln2-tRNA + 720 EF-Tu.GTP.glu1-tRNA + 432 EF-Tu.GTP.gly1-tRNA + 48 EF-Tu.GTP.glyT-tRNA + 144 EF-Tu.GTP.glyU-tRNA + 360 EF-Tu.GTP.hisR-tRNA + 504 EF-Tu.GTP.ile1-tRNA + 24 EF-Tu.GTP.ile2-tRNA + 480 EF-Tu.GTP.leu1-tRNA + 192 EF-Tu.GTP.leu2-tRNA + 264 EF-Tu.GTP.leuU-tRNA + 24 EF-Tu.GTP.leuW-tRNA + 48 EF-Tu.GTP.leuZ-tRNA + 384 EF-Tu.GTP.lys1-tRNA + 192 EF-Tu.GTP.met1-tRNA + 408 EF-Tu.GTP.phe1-tRNA + 264 EF-Tu.GTP.pro1-tRNA + 48 EF-Tu.GTP.pro2-tRNA + 144 EF-Tu.GTP.proL-tRNA + 48 EF-Tu.GTP.proM-tRNA + 72 EF-Tu.GTP.ser1-tRNA + 24 EF-Tu.GTP.ser3-tRNA + 24 EF-Tu.GTP.serT-tRNA + 168 EF-Tu.GTP.serV-tRNA + 96 EF-Tu.GTP.thr1-tRNA + 48 EF-Tu.GTP.thr2-tRNA + 144 EF-Tu.GTP.thr3-tRNA + 48 EF-Tu.GTP.thrU-tRNA + 216 EF-Tu.GTP.trpT-tRNA + 336 EF-Tu.GTP.tyr1-tRNA + 384 EF-Tu.GTP.val1-tRNA + 192 EF-Tu.GTP.val2-tRNA + 144 EF-Tu.GTP.val3-tRNA + 49440 mg2 + rib_ini_b0789_24 -> rib_70_elo1_b0789_24_cplx. tl_elo_b0789_24_rib1, no gene assigned.
- 9864 H2O + rib_70_elo1_b0789_24_cplx -> 9864 EF-G.GDP + 9864 EF-Tu.GDP + 744 ala1_tRNA + 144 ala2_tRNA + 744 arg1_tRNA + 24 argU_tRNA + 144 argX_tRNA + 432 asn1_tRNA + 528 asp1_tRNA + 48 cysT_tRNA + 24 fmet_tRNA + 336 gln1_tRNA + 120 gln2_tRNA + 720 glu1_tRNA + 432 gly1_tRNA + 48 glyT_tRNA + 144 glyU_tRNA + 19728 H+ + 360 hisR_tRNA + 504 ile1_tRNA + 24 ile2_tRNA + 480 leu1_tRNA + 192 leu2_tRNA + 264 leuU_tRNA + 24 leuW_tRNA + 48 leuZ_tRNA + 384 lys1_tRNA + 192 met1_tRNA + 49440 mg2 + 408 phe1_tRNA + 19728 Phosphate + 264 pro1_tRNA + 48 pro2_tRNA + 120 proL_tRNA + 48 proM_tRNA + rib_70_elo2_b0789_24_cplx + 72 ser1_tRNA + 24 ser3_tRNA + 24 serT_tRNA + 168 serV_tRNA + 96 thr1_tRNA + 48 thr2_tRNA + 144 thr3_tRNA + 48 thrU_tRNA + 216 trpT_tRNA + 336 tyr1_tRNA + 384 val1_tRNA + 192 val2_tRNA + 144 val3_tRNA. tl_elo_b0789_24_rib2, no gene assigned.
- 3528 EF-G.GTP + 182 EF-Tu.GTP.ala1-tRNA + 168 EF-Tu.GTP.ala2-tRNA + 224 EF-Tu.GTP.arg1-tRNA + 14 EF-Tu.GTP.argW-tRNA + 28 EF-Tu.GTP.argX-tRNA + 140 EF-Tu.GTP.asn1-tRNA + 196 EF-Tu.GTP.asp1-tRNA + 42 EF-Tu.GTP.cysT-tRNA + 56 EF-Tu.GTP.gln1-tRNA + 70 EF-Tu.GTP.gln2-tRNA + 210 EF-Tu.GTP.glu1-tRNA + 126 EF-Tu.GTP.gly1-tRNA + 42 EF-Tu.GTP.glyT-tRNA + 14 EF-Tu.GTP.glyU-tRNA + 224 EF-Tu.GTP.hisR-tRNA + 140 EF-Tu.GTP.ile1-tRNA + 112 EF-Tu.GTP.leu1-tRNA + 42 EF-Tu.GTP.leu2-tRNA + 98 EF-Tu.GTP.leuU-tRNA + 42 EF-Tu.GTP.leuW-tRNA + 42 EF-Tu.GTP.leuZ-tRNA + 98 EF-Tu.GTP.lys1-tRNA + 70 EF-Tu.GTP.met1-tRNA + 154 EF-Tu.GTP.phe1-tRNA + 154 EF-Tu.GTP.pro1-tRNA + 28 EF-Tu.GTP.pro2-tRNA + 42 EF-Tu.GTP.proL-tRNA + 14 EF-Tu.GTP.proM-tRNA + 14 EF-Tu.GTP.ser2-tRNA + 56 EF-Tu.GTP.ser3-tRNA + 70 EF-Tu.GTP.serV-tRNA + 98 EF-Tu.GTP.thr1-tRNA + 14 EF-Tu.GTP.thr2-tRNA + 14 EF-Tu.GTP.thr3-tRNA + 28 EF-Tu.GTP.thrU-tRNA + 70 EF-Tu.GTP.trpT-tRNA + 98 EF-Tu.GTP.tyr1-tRNA + 210 EF-Tu.GTP.val1-tRNA + 42 EF-Tu.GTP.val2-tRNA + 42 EF-Tu.GTP.val3-tRNA + 17640 mg2 + rib_ini_b0790_14 -> rib_70_elo1_b0790_14_cplx. tl_elo_b0790_14_rib1, no gene assigned.
- 3514 H2O + rib_70_elo1_b0790_14_cplx -> 3514 EF-G.GDP + 3514 EF-Tu.GDP + 182 ala1_tRNA + 168 ala2_tRNA + 224 arg1_tRNA + 14 argW_tRNA + 28 argX_tRNA + 140 asn1_tRNA + 196 asp1_tRNA + 42 cysT_tRNA + 14 fmet_tRNA + 56 gln1_tRNA + 70 gln2_tRNA + 210 glu1_tRNA + 126 gly1_tRNA + 42 glyT_tRNA + 14 glyU_tRNA + 7028 H+ + 224 hisR_tRNA + 140 ile1_tRNA + 112 leu1_tRNA + 42 leu2_tRNA + 98 leuU_tRNA + 42 leuW_tRNA + 28 leuZ_tRNA + 98 lys1_tRNA + 70 met1_tRNA + 17640 mg2 + 154 phe1_tRNA + 7028 Phosphate + 154 pro1_tRNA + 28 pro2_tRNA + 42 proL_tRNA + 14 proM_tRNA + rib_70_elo2_b0790_14_cplx + 14 ser2_tRNA + 56 ser3_tRNA + 70 serV_tRNA + 98 thr1_tRNA + 14 thr2_tRNA + 14 thr3_tRNA + 28 thrU_tRNA + 70 trpT_tRNA + 98 tyr1_tRNA + 210 val1_tRNA + 42 val2_tRNA + 42 val3_tRNA. tl_elo_b0790_14_rib2, no gene assigned.
- 252 EF-G.GTP + 13 EF-Tu.GTP.ala1-tRNA + 12 EF-Tu.GTP.ala2-tRNA + 16 EF-Tu.GTP.arg1-tRNA + EF-Tu.GTP.argW-tRNA + 2 EF-Tu.GTP.argX-tRNA + 10 EF-Tu.GTP.asn1-tRNA + 14 EF-Tu.GTP.asp1-tRNA + 3 EF-Tu.GTP.cysT-tRNA + 4 EF-Tu.GTP.gln1-tRNA + 5 EF-Tu.GTP.gln2-tRNA + 15 EF-Tu.GTP.glu1-tRNA + 9 EF-Tu.GTP.gly1-tRNA + 3 EF-Tu.GTP.glyT-tRNA + EF-Tu.GTP.glyU-tRNA + 16 EF-Tu.GTP.hisR-tRNA + 10 EF-Tu.GTP.ile1-tRNA + 8 EF-Tu.GTP.leu1-tRNA + 3 EF-Tu.GTP.leu2-tRNA + 7 EF-Tu.GTP.leuU-tRNA + 3 EF-Tu.GTP.leuW-tRNA + 3 EF-Tu.GTP.leuZ-tRNA + 7 EF-Tu.GTP.lys1-tRNA + 5 EF-Tu.GTP.met1-tRNA + 11 EF-Tu.GTP.phe1-tRNA + 11 EF-Tu.GTP.pro1-tRNA + 2 EF-Tu.GTP.pro2-tRNA + 3 EF-Tu.GTP.proL-tRNA + EF-Tu.GTP.proM-tRNA + EF-Tu.GTP.ser2-tRNA + 4 EF-Tu.GTP.ser3-tRNA + 5 EF-Tu.GTP.serV-tRNA + 7 EF-Tu.GTP.thr1-tRNA + EF-Tu.GTP.thr2-tRNA + EF-Tu.GTP.thr3-tRNA + 2 EF-Tu.GTP.thrU-tRNA + 5 EF-Tu.GTP.trpT-tRNA + 7 EF-Tu.GTP.tyr1-tRNA + 15 EF-Tu.GTP.val1-tRNA + 3 EF-Tu.GTP.val2-tRNA + 3 EF-Tu.GTP.val3-tRNA + 1260 mg2 + rib_ini_b0790_1 -> rib_70_elo1_b0790_1_cplx. tl_elo_b0790_1_rib1, no gene assigned.
- 251 H2O + rib_70_elo1_b0790_1_cplx -> 251 EF-G.GDP + 251 EF-Tu.GDP + 13 ala1_tRNA + 12 ala2_tRNA + 16 arg1_tRNA + argW_tRNA + 2 argX_tRNA + 10 asn1_tRNA + 14 asp1_tRNA + 3 cysT_tRNA + fmet_tRNA + 4 gln1_tRNA + 5 gln2_tRNA + 15 glu1_tRNA + 9 gly1_tRNA + 3 glyT_tRNA + glyU_tRNA + 502 H+ + 16 hisR_tRNA + 10 ile1_tRNA + 8 leu1_tRNA + 3 leu2_tRNA + 7 leuU_tRNA + 3 leuW_tRNA + 2 leuZ_tRNA + 7 lys1_tRNA + 5 met1_tRNA + 1260 mg2 + 11 phe1_tRNA + 502 Phosphate + 11 pro1_tRNA + 2 pro2_tRNA + 3 proL_tRNA + proM_tRNA + rib_70_elo2_b0790_1_cplx + ser2_tRNA + 4 ser3_tRNA + 5 serV_tRNA + 7 thr1_tRNA + thr2_tRNA + thr3_tRNA + 2 thrU_tRNA + 5 trpT_tRNA + 7 tyr1_tRNA + 15 val1_tRNA + 3 val2_tRNA + 3 val3_tRNA. tl_elo_b0790_1_rib2, no gene assigned.
- 1764 EF-G.GTP + 91 EF-Tu.GTP.ala1-tRNA + 84 EF-Tu.GTP.ala2-tRNA + 112 EF-Tu.GTP.arg1-tRNA + 7 EF-Tu.GTP.argW-tRNA + 14 EF-Tu.GTP.argX-tRNA + 70 EF-Tu.GTP.asn1-tRNA + 98 EF-Tu.GTP.asp1-tRNA + 21 EF-Tu.GTP.cysT-tRNA + 28 EF-Tu.GTP.gln1-tRNA + 35 EF-Tu.GTP.gln2-tRNA + 105 EF-Tu.GTP.glu1-tRNA + 63 EF-Tu.GTP.gly1-tRNA + 21 EF-Tu.GTP.glyT-tRNA + 7 EF-Tu.GTP.glyU-tRNA + 112 EF-Tu.GTP.hisR-tRNA + 70 EF-Tu.GTP.ile1-tRNA + 56 EF-Tu.GTP.leu1-tRNA + 21 EF-Tu.GTP.leu2-tRNA + 49 EF-Tu.GTP.leuU-tRNA + 21 EF-Tu.GTP.leuW-tRNA + 21 EF-Tu.GTP.leuZ-tRNA + 49 EF-Tu.GTP.lys1-tRNA + 35 EF-Tu.GTP.met1-tRNA + 77 EF-Tu.GTP.phe1-tRNA + 77 EF-Tu.GTP.pro1-tRNA + 14 EF-Tu.GTP.pro2-tRNA + 21 EF-Tu.GTP.proL-tRNA + 7 EF-Tu.GTP.proM-tRNA + 7 EF-Tu.GTP.ser2-tRNA + 28 EF-Tu.GTP.ser3-tRNA + 35 EF-Tu.GTP.serV-tRNA + 49 EF-Tu.GTP.thr1-tRNA + 7 EF-Tu.GTP.thr2-tRNA + 7 EF-Tu.GTP.thr3-tRNA + 14 EF-Tu.GTP.thrU-tRNA + 35 EF-Tu.GTP.trpT-tRNA + 49 EF-Tu.GTP.tyr1-tRNA + 105 EF-Tu.GTP.val1-tRNA + 21 EF-Tu.GTP.val2-tRNA + 21 EF-Tu.GTP.val3-tRNA + 8820 mg2 + rib_ini_b0790_7 -> rib_70_elo1_b0790_7_cplx. tl_elo_b0790_7_rib1, no gene assigned.
- 1757 H2O + rib_70_elo1_b0790_7_cplx -> 1757 EF-G.GDP + 1757 EF-Tu.GDP + 91 ala1_tRNA + 84 ala2_tRNA + 112 arg1_tRNA + 7 argW_tRNA + 14 argX_tRNA + 70 asn1_tRNA + 98 asp1_tRNA + 21 cysT_tRNA + 7 fmet_tRNA + 28 gln1_tRNA + 35 gln2_tRNA + 105 glu1_tRNA + 63 gly1_tRNA + 21 glyT_tRNA + 7 glyU_tRNA + 3514 H+ + 112 hisR_tRNA + 70 ile1_tRNA + 56 leu1_tRNA + 21 leu2_tRNA + 49 leuU_tRNA + 21 leuW_tRNA + 14 leuZ_tRNA + 49 lys1_tRNA + 35 met1_tRNA + 8820 mg2 + 77 phe1_tRNA + 3514 Phosphate + 77 pro1_tRNA + 14 pro2_tRNA + 21 proL_tRNA + 7 proM_tRNA + rib_70_elo2_b0790_7_cplx + 7 ser2_tRNA + 28 ser3_tRNA + 35 serV_tRNA + 49 thr1_tRNA + 7 thr2_tRNA + 7 thr3_tRNA + 14 thrU_tRNA + 35 trpT_tRNA + 49 tyr1_tRNA + 105 val1_tRNA + 21 val2_tRNA + 21 val3_tRNA. tl_elo_b0790_7_rib2, no gene assigned.